SciMM904wyr1 (JBEI/jqmm): Quinone Biosynthesis
Organism: Saccharomyces cerevisiae S288C
17 reactions and 9 genes.

- 3-(4-Hydroxyphenyl)pyruvate + H+ + NADH -> 3-(4-Hydroxyphenyl)lactate + NAD+ in the mitochondrion. 3  4 hydroxyphenyl  lactate formation (EC 1.1.1.222, 1.1.1.237), no gene assigned.
- 3-(4-Hydroxyphenyl)lactate -> trans-4-Hydroxycinnamate + H2O in the mitochondrion. 4 hydroxycinnamate formation (EC 4.2.1.-), no gene assigned.
- trans-4-Hydroxycinnamate + ATP + CoA -> AMP + p-coumaroyl-CoA + Diphosphate in the mitochondrion. P coumaroyl CoA formation (EC 6.2.1.12), no gene assigned.
- CoA + p-coumaroyl-CoA + H2O + NAD+ -> 4-hydroxybenoyl-CoA + Acetyl-CoA + H+ + NADH in the mitochondrion. 4 hydroxybenzoyl CoA formation, no gene assigned.
- 4-hydroxybenoyl-CoA + H2O -> 4-Hydroxybenzoate + CoA + H+ in the mitochondrion. 4 hydroxybenzoate formation (EC 3.1.2.23), no gene assigned.
- 4-Hydroxybenzoate + all-trans-Hexaprenyl diphosphate -> 3-Hexaprenyl-4-hydroxybenzoate + Diphosphate in the mitochondrion. Hydroxybenzoate octaprenyltransferase  mitochondrial (EC 2.5.1.39), encoded by COQ2.
- 3-Hexaprenyl-4,5-dihydroxybenzoate + S-Adenosyl-L-methionine -> 3-Hexaprenyl-4-hydroxy-5-methoxybenzoate + S-Adenosyl-L-homocysteine + H+ in the mitochondrion. S adenosyl L methionine3 hexaprenyl 4 5 dihydroxylate O methyltransferase  mitochondrial (EC 2.1.1.114), encoded by COQ3 and COQ4 and COQ5 and COQ6 and CAT5 and COQ8 and COQ9.
- 3-Hexaprenyl-4-hydroxy-5-methoxybenzoate -> 2-Hexaprenyl-6-methoxyphenol + CO2 in the mitochondrion. 3 Hexaprenyl 4 hydroxy 5 methoxybenzoate decarboxylase  mitochondrial (EC 4.1.1), no gene assigned.
- 2-Hexaprenyl-6-methoxyphenol + O2 -> 2-Hexaprenyl-6-methoxy-1,4-benzoquinone + H2O in the mitochondrion. 2 Hexaprenyl 6 methoxyphenol monooxygenase  mitochondrial, encoded by COQ3 and COQ4 and COQ5 and COQ6 and CAT5 and COQ8 and COQ9.
- 2-Hexaprenyl-6-methoxy-1,4-benzoquinone + S-Adenosyl-L-methionine -> 2-hexaprenyl-3-methyl-6-methoxy-1,4-benzoquinone + S-Adenosyl-L-homocysteine + H+ in the mitochondrion. 2 hexaprenyl 6 methoxy 1 4 benzoquinone methyltransferase  mitochondrial, encoded by COQ3 and COQ4 and COQ5 and COQ6 and CAT5 and COQ8 and COQ9.
- 2-hexaprenyl-3-methyl-6-methoxy-1,4-benzoquinone + 0.5 O2 -> 2-hexaprenyl-3-methyl-5-hydroxy-6-methoxy-1,4-benzoquinone in the mitochondrion. 2 hexaprenyl 3 methyl 6 methoxy 1 4 benzoquinone monooxygenase  mitochondrial, encoded by COQ3 and COQ4 and COQ5 and COQ6 and CAT5 and COQ8 and COQ9.
- 2-hexaprenyl-3-methyl-5-hydroxy-6-methoxy-1,4-benzoquinone + S-Adenosyl-L-methionine -> S-Adenosyl-L-homocysteine + H+ + Ubiquinone-6 in the mitochondrion. 2 hexaprenyl 3 methyl 5 hydroxy 6 methoxy 1 4 benzoquinone methyltransferase  mitochondrial, encoded by COQ3 and COQ4 and COQ5 and COQ6 and CAT5 and COQ8 and COQ9.
- 3-Hexaprenyl-4-hydroxybenzoate + 0.5 O2 -> 3-Hexaprenyl-4,5-dihydroxybenzoate in the cytosol. 3 Hexaprenyl 4 5 dihydroxybenzoate hydroxylase  mitochondrial, no gene assigned.
- chorismate -> 4-Hydroxybenzoate + Pyruvate in the cytosol. Chorismate pyruvate lyase (EC 4.1.3.40), no gene assigned.
- Geranylgeranyl diphosphate + Isopentenyl diphosphate -> all-trans-Pentaprenyl diphosphate + Diphosphate in the cytosol. Geranylgeranyltranstransferase (EC 2.5.1.81), no gene assigned.
- Isopentenyl diphosphate + all-trans-Pentaprenyl diphosphate -> all-trans-Hexaprenyl diphosphate + Diphosphate in the mitochondrion. Trans pentaprenyltranstransferase  mitochondrial (EC 2.5.1.-), encoded by COQ1.
- 2-Amino-3-carboxymuconate semialdehyde -> H+ + H2O + Quinolinate in the cytosol. Quinolinate Synthase  Eukaryotic, no gene assigned.